Pathway: Sulfur cycle - Breznakiella homolactica
KEGG pathway bhc01320
Organism: Breznakiella homolactica (Prokaryotes > Bacteria > Spirochaetota > Breznakiella)
Projected from a reference pathway through KEGG orthologs, so not all of it need apply to this organism.
Class: Pathway map

## Reactions
- Hydrogen sulfide => L-Cysteine. O-Acetyl-L-serine + Hydrogen sulfide <=> L-Cysteine + Acetate (R00897, EC 2.5.1.47). Catalysed by cysteine synthase: cysK (JFL75_08215).

## Modules complete in this genome
- Cysteine biosynthesis, serine => cysteine (M00021)
